# Cardiolipin Biosynthesis CL(a-13:0/17:0/i-19:0/20:0) (SMP0224370)

Organism: Homo sapiens
Category: Metabolite Pathway / Metabolic

## Summary
Cardiolipin (CL) is an important component of the inner mitochondrial membrane where it constitutes about 20% of the total lipid composition. It is essential for the optimal function of numerous enzymes that are involved in mitochondrial energy metabolism (Wikipedia). Cardiolipin biosynthesis occurs mainly in the mitochondria, but there also exists an alternative synthesis route for CDP-diacylglycerol that takes place in the endoplasmic reticulum. This second route may supplement this pathway. All membrane-localized enzymes are coloured dark green in the image. First, dihydroxyacetone phosphate (or glycerone phosphate) from glycolysis is used by the cytosolic enzyme glycerol-3-phosphate dehydrogenase [NAD(+)] to synthesize sn-glycerol 3-phosphate. Second, the mitochondrial outer membrane enzyme glycerol-3-phosphate acyltransferase esterifies an acyl-group to the sn-1 position of sn-glycerol 3-phosphate to form 1-acyl-sn-glycerol 3-phosphate (lysophosphatidic acid or LPA). Third, the enzyme 1-acyl-sn-glycerol-3-phosphate acyltransferase converts LPA into phosphatidic acid (PA or 1,2-diacyl-sn-glycerol 3-phosphate) by esterifying an acyl-group to the sn-2 position of the glycerol backbone. PA is then transferred to the inner mitochondrial membrane to continue cardiolipin synthesis. Fourth, magnesium-dependent phosphatidate cytidylyltransferase catalyzes the conversion of PA into CDP-diacylglycerol. Fifth, CDP-diacylglycerol--glycerol-3-phosphate 3-phosphatidyltransferase synthesizes phosphatidylglycerophosphate (PGP). Sixth, phosphatidylglycerophosphatase and protein-tyrosine phosphatase dephosphorylates PGP to form phosphatidylglycerol (PG). Last, cardiolipin synthase catalyzes the synthesis of cardiolipin by transferring a phosphatidyl group from a second CDP-diacylglycerol to PG. It requires a divalent metal cation cofactor.

## References
PMID 16678169, PMID 21173190, PMID 22409430, PMID 16460752, PMID 24549054, PMID 7772607, PMID 14702039, PMID 17974005